One subsystem of SRR9206458.asm1 (Gibbons-Lab/2021_microbiome_course_data), a genome-scale metabolic model of an organism or community that the file does not name: 3 reactions and 1 gene.
The model file names no subsystems; reactions are grouped by the subsystem or pathway that their identifiers have in BiGG, VMH, KEGG or MetaCyc, so a group may be only a fragment of its pathway.

reaction | equation | compartment | EC | gene rule | PMID
Cysteine racemase | L-Cysteine ⇌ D-Cysteine | cytosol | - | k141_56_40 | -
Methionine racemase | L-Methionine ⇌ D-Methionine | cytosol | - | k141_56_40 | -
D Amino acid dehydrogenase  D met | FAD + H2O + D-Methionine → 2-keto-4-methylthiobutyrate + FADH2 + Ammonium | cytosol | - | - | -

Subsystem: Alternate Carbon and Nitrogen source, D Amino acids Metabolism